# Porphyrin metabolism - Chryseobacterium sp. D764
KEGG pathway chrd00860
Organism: Chryseobacterium sp. D764 (Prokaryotes > Bacteria > Bacteroidota > Chryseobacterium)
Genes are placed on KEGG's reference pathway by orthology. The organism may not use every step.
Only part of this genome's gene assignments is listed here.
Class: Metabolism > Metabolism of cofactors and vitamins

[Heme biosynthesis, plants and bacteria, glutamate => heme (module M00121, partly present)]
1) L-Glutamate => L-Glutamyl-tRNA(Glu). tRNA(Glu) + L-Glutamate + ATP <=> L-Glutamyl-tRNA(Glu) + Diphosphate + AMP (R05578, EC 6.1.1.17). Catalysed by glutamyl-tRNA synthetase: gltX (KYG33_12545).
2) L-Glutamyl-tRNA(Glu) => (S)-4-Amino-5-oxopentanoate. L-Glutamyl-tRNA(Glu) + NADPH + H+ <=> (S)-4-Amino-5-oxopentanoate + tRNA(Glu) + NADP+ (R04109, EC 1.2.1.70). Catalysed by glutamyl-tRNA reductase: hemA (KYG33_15655).
3) (S)-4-Amino-5-oxopentanoate => 5-Aminolevulinate. 5-Aminolevulinate <=> (S)-4-Amino-5-oxopentanoate (R02272, EC 5.4.3.8). Catalysed by glutamate-1-semialdehyde 2,1-aminomutase: hemL (KYG33_09140).
4) 5-Aminolevulinate => Porphobilinogen. 2 5-Aminolevulinate <=> Porphobilinogen + 2 H2O (R00036, EC 4.2.1.24). Catalysed by porphobilinogen synthase: hemB (KYG33_09755).
5) Porphobilinogen => Hydroxymethylbilane. 4 Porphobilinogen + H2O <=> Hydroxymethylbilane + 4 Ammonia (R00084, EC 2.5.1.61). Catalysed by hydroxymethylbilane synthase: hemC (KYG33_15650).
6) Hydroxymethylbilane => Uroporphyrinogen III. Reaction R03165.
7) Uroporphyrinogen III => Coproporphyrinogen III. Uroporphyrinogen III <=> Coproporphyrinogen III + 4 CO2 (R03197, EC 4.1.1.37). Catalysed by uroporphyrinogen decarboxylase: hemE (KYG33_15640).
8) Coproporphyrinogen III => Protoporphyrinogen IX. Coproporphyrinogen III + 2 S-Adenosyl-L-methionine <=> Protoporphyrinogen IX + 2 CO2 + 2 L-Methionine + 2 5'-Deoxyadenosine (R06895, EC 1.3.98.3). Catalysed by oxygen-independent coproporphyrinogen III oxidase: hemN (KYG33_00295).
9) Protoporphyrinogen IX => Protoporphyrin. Reaction R03222 or R09489 or R12605.
10) Protoporphyrin => Heme. Protoporphyrin + Fe2+ <=> Heme + 2 H+ (R00310, EC 4.98.1.1). Catalysed by protoporphyrin/coproporphyrin ferrochelatase: hemH (KYG33_10890).

[Siroheme biosynthesis, glutamyl-tRNA => siroheme (module M00846, partly present)]
1) L-Glutamyl-tRNA(Glu) => (S)-4-Amino-5-oxopentanoate. Reaction R04109 (hemA), as in step 2 of module M00121.
2) (S)-4-Amino-5-oxopentanoate => 5-Aminolevulinate. Reaction R02272 (hemL), as in step 3 of module M00121.
3) 5-Aminolevulinate => Porphobilinogen. Reaction R00036 (hemB), as in step 4 of module M00121.
4) Porphobilinogen => Hydroxymethylbilane. Reaction R00084 (hemC), as in step 5 of module M00121.
5) Hydroxymethylbilane => Uroporphyrinogen III. Reaction R03165.
6) Uroporphyrinogen III => Precorrin 2. 2 S-Adenosyl-L-methionine + Uroporphyrinogen III <=> 2 S-Adenosyl-L-homocysteine + Precorrin 2 (R03194, EC 2.1.1.107). Catalysed by uroporphyrin-III C-methyltransferase / precorrin-2 dehydrogenase / sirohydrochlorin ferrochelatase: cobA (KYG33_03975).
7) Precorrin 2 => Sirohydrochlorin. Precorrin 2 + NAD+ <=> Sirohydrochlorin + NADH + H+ (R03947, EC 1.3.1.76). Catalysed by uroporphyrin-III C-methyltransferase / precorrin-2 dehydrogenase / sirohydrochlorin ferrochelatase: cobA.
8) Sirohydrochlorin => Siroheme. Siroheme + 2 H+ <=> Fe2+ + Sirohydrochlorin (R02864, EC 4.99.1.4). Catalysed by uroporphyrin-III C-methyltransferase / precorrin-2 dehydrogenase / sirohydrochlorin ferrochelatase: cobA.

[Further reactions]
  Dimethylbenzimidazole => N1-(5-Phospho-alpha-D-ribosyl)-5,6-dimethylbenzimidazole. Nicotinate D-ribonucleotide + Dimethylbenzimidazole <=> Nicotinate + N1-(5-Phospho-alpha-D-ribosyl)-5,6-dimethylbenzimidazole + H+ (R04148, EC 2.4.2.21). Catalysed by nicotinate-nucleotide--dimethylbenzimidazole phosphoribosyltransferase: cobT (KYG33_21085).
  Coproporphyrin III => Fe-coproporphyrin III. Fe-coproporphyrin III + 2 H+ <=> Coproporphyrin III + Fe2+ (R11329, EC 4.99.1.9). Catalysed by protoporphyrin/coproporphyrin ferrochelatase: hemH.
  Uroporphyrinogen I => Coproporphyrinogen I. Uroporphyrinogen I <=> Coproporphyrinogen I + 4 CO2 (R04972, EC 4.1.1.37). Catalysed by uroporphyrinogen decarboxylase: hemE.
  Heme => Biliverdin-IX-delta + Fe2+. Heme + 3 Reduced acceptor + 3 Oxygen <=> Biliverdin-IX-delta + CO + Fe2+ + 3 Acceptor + 3 H2O (R11816, EC 1.14.99.58). Catalysed by heme oxygenase (biliverdin-IX-beta and delta-forming): KYG33_08475.
  Heme => Biliverdin-IX-beta + Fe2+. Heme + 3 Reduced acceptor + 3 Oxygen <=> Biliverdin-IX-beta + CO + Fe2+ + 3 Acceptor + 3 H2O (R11817, EC 1.14.99.58). Catalysed by heme oxygenase (biliverdin-IX-beta and delta-forming): KYG33_08475.
